KBase model GCF_001941805.1: Cysteine and methionine metabolism
Organism: Acinetobacter junii
15 reactions and 16 genes.
The model file names no subsystems; reactions are grouped by the subsystem or pathway that their identifiers have in BiGG, VMH, KEGG or MetaCyc, so a group may be only a fragment of its pathway.

1. acetyl-CoA:L-serine O-acetyltransferase, EC 2.3.1.30
   Acetyl-CoA + L-Serine -> CoA + O-Acetyl-L-serine  (cytosol)
   Genes: BVL33_RS11540
   KEGG R00586

2. O3-acetyl-L-serine:hydrogen-sulfide 2-amino-2-carboxyethyltransferase, EC 2.5.1.47, 2.5.1.65
   H2S + O-Acetyl-L-serine -> Acetate + L-Cysteine  (cytosol)
   Genes: BVL33_RS00240 or BVL33_RS04640
   KEGG R00897

3. L-Cysteine hydrogen-sulfide-lyase (deaminating; pyruvate-forming), EC 4.1.99.1, 4.4.1.1, 4.4.1.28
   H2O + L-Cysteine -> NH3 + Pyruvate + H+ + H2S  (cytosol)
   Genes: BVL33_RS03365
   KEGG R00782

4. O4-succinyl-L-homoserine:hydrogen sulfide S-(3-amino-3-carboxypropyl)transferase, EC 2.5.1.-, 2.5.1.48
   H2S + O-Succinyl-L-homoserine -> Succinate + Homocysteine  (cytosol)
   Genes: BVL33_RS02660 and BVL33_RS09525
   KEGG R01288

5. 5-Methyltetrahydropteroyltri-L-glutamate:L-homocysteine S-methyltransferase, EC 2.1.1.14
   Homocysteine + 5-Methyltetrahydropteroyltri-L-glutamate <-> L-Methionine + Tetrahydropteroyltri-L-glutamate  (cytosol)
   Genes: BVL33_RS09755
   KEGG R04405

6. ATP:L-methionine S-adenosyltransferase, EC 2.5.1.6
   H2O + ATP + L-Methionine -> Phosphate + PPi + S-Adenosyl-L-methionine + H+  (cytosol)
   Genes: BVL33_RS08850
   KEGG R00177

7. L-methionine:oxidized-thioredoxin S-oxidoreductase, EC 1.8.4.13, 1.8.4.14
   H2O + L-Methionine + trdox <-> L-Methionine S-oxide + trdrd  (cytosol)
   Genes: BVL33_RS15105 and BVL33_RS04525
   KEGG R02025

8. O-acetyl-L-homoserine acetate-lyase (L-homocysteine forming)
   H2S2O3 + O-Acetyl-L-homoserine + trdrd -> Acetate + H+ + Sulfite + Homocysteine + trdox  (cytosol)
   Genes: BVL33_RS02660 and BVL33_RS09525
   KEGG R02026

9. 5-Methyltetrahydrofolate:L-homocysteine S-methyltransferase, EC 2.1.1.13
   Homocysteine + 5-Methyltetrahydrofolate <-> L-Methionine + Tetrahydrofolate  (cytosol)
   Genes: BVL33_RS06655
   KEGG R00946

10. 2-keto-4-methylthiobutyrate transamination, EC 2.6.1.5, 2.6.1.57
   L-Glutamate + 4-methylthio 2-oxobutyrate <-> 2-Oxoglutarate + L-Methionine  (cytosol)
   Genes: BVL33_RS01885
   KEGG R07396

11. S-Adenosyl-L-homocysteine hydrolase, EC 3.3.1.1
   H2O + S-Adenosyl-homocysteine <-> Homocysteine + Adenosine  (cytosol)
   Genes: BVL33_RS12355
   KEGG R00192

12. O-acetyl-L-homoserine:hydrogen sulfide S-(3-amino-3-carboxypropyl)transferase, EC 2.5.1.49, 4.2.99.10
   H2S + O-Acetyl-L-homoserine -> Acetate + Homocysteine  (cytosol)
   Genes: BVL33_RS02660 and BVL33_RS09525
   KEGG R01287

13. Methylthioadenosine methylthioribohydrolase, EC 3.2.2.16, 3.2.2.9
   H2O + 5-Methylthioadenosine <-> Adenine + 5-Methylthio-D-ribose  (cytosol)
   Genes: BVL33_RS01140 and BVL33_RS05475
   KEGG R01401

14. S-Adenosyl-L-homocysteine homocysteinylribohydrolase, EC 3.2.2.9
   H2O + S-Adenosyl-homocysteine <-> Adenine + S-Ribosylhomocysteine  (cytosol)
   Genes: BVL33_RS01140 and BVL33_RS05475
   KEGG R00194

15. Acetyl-CoA:L-homoserine O-acetyltransferase, EC 2.3.1.31
   Acetyl-CoA + L-Homoserine -> CoA + O-Acetyl-L-homoserine  (cytosol)
   Genes: BVL33_RS03725
   KEGG R01776